Pathway: Non-homologous end-joining - Novosphingobium sp. THN1
KEGG pathway not03450
Organism: Novosphingobium sp. THN1 (Prokaryotes > Bacteria > Alphaproteobacteria > Novosphingobium)
The steps and any description are KEGG's general ones. This genome's genes are matched to them by orthology.
Only part of this genome's gene assignments is listed here.
Class: Genetic Information Processing > Replication and repair

Nonhomologous end joining (NHEJ) eliminates DNA double-strand breaks (DSBs) by direct ligation. NHEJ involves binding of the KU heterodimer to double-stranded DNA ends, recruitment of DNA-PKcs (MRX complex in yeast), processing of ends, and recruitment of the DNA ligase IV (LIG4)-XRCC4 complex, which brings about ligation. A recent study shows that bacteria accomplish NHEJ using just two proteins (Ku and DNA ligase), whereas eukaryotes require many factors. NHEJ repairs DSBs at all stages of the cell cycle, bringing about the ligation of two DNA DSBs without the need for sequence homology, and so is error-prone.

Genes:
- ligD (C7W88_11240): DNA ligase D [K01971; EC 6.5.1.1]
